coenzyme M biosynthesis II in an organism or community that the file does not name
Subsystem of Fischerella-sp-NIES-3754 (paromita98/RECONSTRUCTION-OF-GENOME-SCALE-METABOLIC-MODEL), a genome-scale metabolic model of an organism or community that the file does not name. It holds 7 reactions and 2 genes.

1. L-Aspartate:2-oxoglutarate aminotransferase, EC 2.6.1.1
   2-Oxoglutarate + L-Aspartate <-> L-Glutamate + Oxaloacetate  (cytosol)
   Genes: NZ_AP017305_1_3475754_3476911

2. L-Phenylalanine:2-oxoglutarate aminotransferase, EC 2.6.1.1, 2.6.1.57, 2.6.1.27
   2-Oxoglutarate + L-Phenylalanine <-> L-Glutamate + Phenylpyruvate  (cytosol)
   Genes: NZ_AP017305_1_1701530_1700427 or NZ_AP017305_1_3475754_3476911

3. L-Tyrosine:2-oxoglutarate aminotransferase, EC 2.6.1.1
   2-Oxoglutarate + L-Tyrosine <-> L-Glutamate + p-hydroxyphenylpyruvate  (cytosol)
   Genes: NZ_AP017305_1_1701530_1700427 or NZ_AP017305_1_3475754_3476911

4. L-Cysteine:2-oxoglutarate aminotransferase, EC 2.6.1.1
   2-Oxoglutarate + L-Cysteine <-> L-Glutamate + Mercaptopyruvate  (cytosol)
   Genes: NZ_AP017305_1_3475754_3476911

5. L-Cysteate:2-oxoglutarate aminotransferase, EC 2.6.1.1
   2-Oxoglutarate + L-Cysteate <-> L-Glutamate + 3-Sulfopyruvate  (cytosol)
   Genes: NZ_AP017305_1_3475754_3476911

6. 3-Sulfino-L-alanine:2-oxoglutarate aminotransferase, EC 2.6.1.1
   2-Oxoglutarate + 3-Sulfinoalanine <-> L-Glutamate + 3-Sulfinopyruvate  (cytosol)
   Genes: NZ_AP017305_1_3475754_3476911

7. L-erythro-4-Hydroxyglutamate:2-oxoglutarate aminotransferase, EC 2.6.1.1
   2-Oxoglutarate + (2S,4R)-2-amino-4-hydroxypentanedioate <-> L-Glutamate + (2R)-2-hydroxy-4-oxopentanedioate  (cytosol)
   Genes: NZ_AP017305_1_3475754_3476911